Entner-Doudoroff pathway I in an organism or community that the file does not name
Subsystem of output_orthofinder_from_CFT073 (PaulineGHG/aucomana), a genome-scale metabolic model of an organism or community that the file does not name. It holds 6 reactions and 10 genes.

- 2-phospho-D-glycerate ⇌ H2O + phosphoenolpyruvate in the cytosol. Enolase, encoded by SF2794.
- H+ + phosphoenolpyruvate + ADP → pyruvate + ATP in the cytosol. Pyruvate kinase I, encoded by (SF1705) or (SF1864).
- D-glyceraldehyde 3-phosphate + phosphate + NAD+ ⇌ H+ + 3-phospho-D-glyceroyl phosphate + NADH in the cytosol. Glyceraldehyde 3-phosphate dehydrogenase A, encoded by (SF1795) or (SF1444).
- 3-phospho-D-glycerate + ATP ⇌ 3-phospho-D-glyceroyl phosphate + ADP in the cytosol. Phosphoglycerate kinase, encoded by SF2911.
- D-glucopyranose 6-phosphate + NADP+ → 6-phospho D-glucono-1,5-lactone + NADPH + H+ in the cytosol. Glucose-6-phosphate 1-dehydrogenase, encoded by SF1862.
- 2-phospho-D-glycerate ⇌ 3-phospho-D-glycerate in the cytosol. Probable phosphoglycerate mutase 2, encoded by (SF3651) or (SF4427) or (SF0549).

Genes: SF2794, SF1795, SF1444, SF1862, SF1705, SF1864, SF2911, SF3651, SF4427, SF0549